AGORA 1.03 Roseburia inulinivorans DSM 16841: Glycerophospholipid metabolism
Organism: Roseburia inulinivorans DSM 16841
155 reactions and 20 genes.

reaction | equation | compartment | EC | gene rule | PMID
anteisoheptadecanoyl-UDP-glucosyltransferase (monoglucosyl) | 1,2-Dianteisoheptadecanoyl-sn-glycerol + UDPglucose <-> H+ + Monoglucosyl-1,2 dianteisoheptadecanoylglycerol + UDP | cytosol | - | 622312.4.peg.1908 | -
anteisoheptadecanoyl-UDP-glucosyltransferase (diglucosyl) | Monoglucosyl-1,2 dianteisoheptadecanoylglycerol + UDPglucose <-> Diglucosyl-1,2 dianteisoheptadecanoylglycerol + H+ + UDP | cytosol | - | 622312.4.peg.1908 | -
14-methyl-hexa-decanoyl-ACP[acyl-carrier-protein] transferase | 14-methyl-hexa-decanoyl-ACP + CoA <-> acyl carrier protein + fa12coa,Anteiso-C17:0 CoA Anteisoheptadecanoyl-CoA | cytosol | - | 622312.4.peg.735 | -
2-methylbutanoyl-CoA[acyl-carrier-protein] transferase | 2-methylbutanoyl-CoA(4-) + acyl carrier protein <-> 2-methylbutanoyl-ACP,2-methylbutyryl-ACP + CoA | cytosol | - | 622312.4.peg.735 | -
12-methyl-tetra-decanoyl-ACP[acyl-carrier-protein] transferase | 12-methyl-tetra-decanoyl-ACP + CoA <-> acyl carrier protein + fa4coa,Anteiso-C15:0 CoA Anteisopentadecanoyl-CoA | cytosol | - | 622312.4.peg.735 | -
2-methylpropionyl-CoA[acyl-carrier-protein] transferase | acyl carrier protein + isobutyryl-CoA(4-) <-> 2-methylpropionyl-ACP,isobutyryl-ACP + CoA | cytosol | - | 622312.4.peg.735 | -
14-methyl-pentadecanoyl-ACP[acyl-carrier-protein] transferase | 14-methyl-pentadecanoyl-ACP + CoA <-> acyl carrier protein + fa6coa,Iso-C16:0 CoA Isohexadecanoyl-CoA | cytosol | - | 622312.4.peg.735 | -
15-methyl-hexa-decanoyl-ACP[acyl-carrier-protein] transferase | 15-methyl-hexa-decanoyl-ACP + CoA <-> acyl carrier protein + fa11coa, Iso-C17:0 CoA Isoheptadecanoyl-CoA | cytosol | - | 622312.4.peg.735 | -
13-methyl-tetra-decanoyl-ACP[acyl-carrier-protein] transferase | 13-methyl-tetra-decanoyl-ACP + CoA <-> acyl carrier protein + fa3coa,Iso-C15:0 CoA Isopentadecanoyl-CoA | cytosol | - | 622312.4.peg.735 | -
12-methyl-tridecanoyl-ACP[acyl-carrier-protein] transferase | 12-methyl-tridecanoyl-ACP + CoA <-> acyl carrier protein + fa1coa,Iso-C14:0 CoA Isotetradecanoyl-CoA | cytosol | - | 622312.4.peg.735 | -
3-methylbutanoyl-CoA[acyl-carrier-protein] transferase | acyl carrier protein + Isovaleryl-CoA <-> 3-methylbutanoyl-ACP,isovaleryl-ACP + CoA | cytosol | - | 622312.4.peg.735 | -
hexadecanoyl-ACP[acyl-carrier-protein] transferase | CoA + Palmitoyl-ACP (n-C16:0ACP) <-> acyl carrier protein + Palmitoyl-CoA (n-C16:0CoA) | cytosol | - | 622312.4.peg.735 | -
stearyl-ACP[acyl-carrier-protein] transferase | CoA + Octadecanoyl-ACP (n-C18:0ACP) <-> acyl carrier protein + Stearoyl-CoA (n-C18:0CoA) | cytosol | - | 622312.4.peg.735 | -
tetradecanoyl-ACP[acyl-carrier-protein] transferase | CoA + Myristoyl-ACP (n-C14:0ACP) <-> acyl carrier protein + Tetradecanoyl-CoA (n-C14:0CoA) | cytosol | - | 622312.4.peg.735 | -
myristoyl-1-acylglycerol-3-phosphate O-acyltransferase | 1-tetradecanoyl-sn-glycerol 3-phosphate + Tetradecanoyl-CoA (n-C14:0CoA) -> CoA + 1,2-ditetradecanoyl-sn-glycerol 3-phosphate | cytosol | - | 622312.4.peg.1920 or (622312.4.peg.3322 and 622312.4.peg.3323) | -
CDP-diacylglycerol synthetase (n-C14:0) | CTP + H+ + 1,2-ditetradecanoyl-sn-glycerol 3-phosphate -> CDP-1,2-ditetradecanoylglycerol + Diphosphate | cytosol | 2.7.7.41 | 622312.4.peg.910 | -
Phosphatidylglycerol synthase (n-C14:0) | CDP-1,2-ditetradecanoylglycerol + Glycerol 3-phosphate -> CMP + H+ + Phosphatidylglycerophosphate (ditetradecanoyl, n-C14:0) | cytosol | - | 622312.4.peg.3278 | -
phosphatidylglycerol phosphate phosphatase (n-C14:0) | H2O + Phosphatidylglycerophosphate (ditetradecanoyl, n-C14:0) -> Phosphatidylglycerol (ditetradecanoyl, n-C14:0) + phosphate | cytosol | - | 622312.4.peg.2014 | -
myristoyl-cardiolipin synthase | 2 Phosphatidylglycerol (ditetradecanoyl, n-C14:0) <-> cardiolipin (tetratetradecanoyl, n-C14:0) + Glycerol | cytosol | - | 622312.4.peg.3729 and 622312.4.peg.437 | -
palmitoyl-cardiolipin synthase | 2 Phosphatidylglycerol (dihexadecanoyl, n-C16:0) <-> cardiolipin (tetrahexadecanoyl, n-C16:0) + Glycerol | cytosol | - | 622312.4.peg.3729 and 622312.4.peg.437 | -
stearoyl-cardiolipin synthase | 2 Phosphatidylglycerol (dioctadecanoyl, n-C18:0) <-> cardiolipin (tetraoctadecanoyl, n-C18:0) + Glycerol | cytosol | - | 622312.4.peg.3729 and 622312.4.peg.437 | -
anteisopentadecanoyl-cardiolipin synthase | 2 Phosphatidylglycerol (12-methyl-tetradecanoyl, anteiso-C15) <-> cardiolipin (12-methyl-tetradecanoyl, anteiso-C15) + Glycerol | cytosol | - | 622312.4.peg.3729 and 622312.4.peg.437 | -
anteisoheptadecanoyl-cardiolipin synthase | 2 Phosphatidylglycerol (14-methyl-hexadecanoyl, anteiso-C17) <-> cardiolipin (14-methyl-hexadecanoyl, anteiso-C17) + Glycerol | cytosol | - | 622312.4.peg.3729 and 622312.4.peg.437 | -
isotetradecanoyl-cardiolipin synthase | 2 Phosphatidylglycerol (12-methyltridecanoyl, iso-C14) <-> cardiolipin (12-methyl-tridecanoyl, iso-C14) + Glycerol | cytosol | - | 622312.4.peg.3729 and 622312.4.peg.437 | -
isopentadecanoyl-cardiolipin synthase | 2 Phosphatidylglycerol (13-methyltetradecanoyl, iso-C15) <-> cardiolipin (13-methyl-tetradecanoyl, iso-C15) + Glycerol | cytosol | - | 622312.4.peg.3729 and 622312.4.peg.437 | -
isohexadecanoyl-cardiolipin synthase | 2 Phosphatidylglycerol (14-methylpentadecanoyl, iso-C16) <-> cardiolipin (14-methyl-pentadecanoyl, iso-C16) + Glycerol | cytosol | - | 622312.4.peg.3729 and 622312.4.peg.437 | -
isoheptadecanoyl-cardiolipin synthase | 2 Phosphatidylglycerol (15-methyl-hexadecanoyl, iso-C17) <-> cardiolipin (15-methyl-hexadecanoyl, iso-C17) + Glycerol | cytosol | - | 622312.4.peg.3729 and 622312.4.peg.437 | -
Glycerol dehydrogenase | Glycerol + NAD+ -> glycerone + H+ + NADH | cytosol | 1.1.1.6 | 622312.4.peg.2748 | -
Glycerol Kinase | ATP + Glycerol -> ADP + Glycerol 3-phosphate + H+ | cytosol | 2.7.1.30 | 622312.4.peg.1446 | -
glycerol-3-phosphate acyltransferase (C12:0) | Dodecanoyl-ACP (n-C12:0ACP) + Glycerol 3-phosphate -> 1-acyl-sn-glycerol 3-phosphate(2-) + acyl carrier protein | cytosol | 2.3.1.15 | (622312.4.peg.1909 and 622312.4.peg.43) or (622312.4.peg.43 and 622312.4.peg.77) | -
1-tetradecanoyl-sn-glycerol 3-phosphate O-acyltransferase (n-C12:0) | 1-acyl-sn-glycerol 3-phosphate(2-) + Dodecanoyl-ACP (n-C12:0ACP) -> acyl carrier protein + 1,2-didodecanoyl-sn-glycerol 3-phosphate | cytosol | 2.3.1.51 | 622312.4.peg.1920 or (622312.4.peg.3322 and 622312.4.peg.3323) | -
CDP-diacylglycerol synthetase (n-C12:0) | CTP + H+ + 1,2-didodecanoyl-sn-glycerol 3-phosphate -> CDP-1,2-didodecanoylglycerol + Diphosphate | cytosol | 2.7.7.41 | 622312.4.peg.910 | -
Phosphatidylglycerol synthase (n-C12:0) | CDP-1,2-didodecanoylglycerol + Glycerol 3-phosphate -> CMP + H+ + Phosphatidylglycerophosphate (didodecanoyl, n-C12:0) | cytosol | 2.7.8.5 | 622312.4.peg.3278 | -
phosphatidylglycerol phosphate phosphatase (n-C14:0) | H2O + Phosphatidylglycerophosphate (didodecanoyl, n-C12:0) -> Phosphatidylglycerol (didodecanoyl, n-C12:0) + phosphate | cytosol | 3.1.3.27 | 622312.4.peg.2014 | -
Phosphatidylserine syntase (n-C12:0) | CDP-1,2-didodecanoylglycerol + L-serine -> CMP + H+ + phosphatidylserine (didodecanoyl, n-C12:0) | cytosol | 2.7.8.8 | 622312.4.peg.2048 | -
Lysophospholipase L1 (2-acylglycerophosphotidate, n-C12:0) | 1-acyl-sn-glycerol 3-phosphate(2-) + H2O -> laurate + Glycerol 3-phosphate + H+ | cytosol | - | 622312.4.peg.3004 or 622312.4.peg.3923 | -
glycerol-3-phosphate acyltransferase (C14:0) | Glycerol 3-phosphate + Myristoyl-ACP (n-C14:0ACP) -> 1-tetradecanoyl-sn-glycerol 3-phosphate + acyl carrier protein | cytosol | 2.3.1.15 | (622312.4.peg.1909 and 622312.4.peg.43) or (622312.4.peg.43 and 622312.4.peg.77) | -
1-tetradecanoyl-sn-glycerol 3-phosphate O-acyltransferase (n-C14:0) | 1-tetradecanoyl-sn-glycerol 3-phosphate + Myristoyl-ACP (n-C14:0ACP) -> acyl carrier protein + 1,2-ditetradecanoyl-sn-glycerol 3-phosphate | cytosol | 2.3.1.51 | 622312.4.peg.1920 or (622312.4.peg.3322 and 622312.4.peg.3323) | -
Lysophospholipase L1 (2-acylglycerophosphotidate, n-C14:0) | 1-tetradecanoyl-sn-glycerol 3-phosphate + H2O -> Glycerol 3-phosphate + H+ + tetradecanoate (n-C14:0) | cytosol | - | 622312.4.peg.3004 or 622312.4.peg.3923 | -
glycerol-3-phosphate acyltransferase (C14:1) | Glycerol 3-phosphate + cis-tetradec-7-enoyl-[acyl-carrier protein] (n-C14:1) -> 1-tetradec-7-enoyl-sn-glycerol 3-phosphate + acyl carrier protein | cytosol | 2.3.1.15 | (622312.4.peg.1909 and 622312.4.peg.43) or (622312.4.peg.43 and 622312.4.peg.77) | -
1-tetradec-7-enoyl-sn-glycerol 3-phosphate O-acyltransferase (n-C14:1) | 1-tetradec-7-enoyl-sn-glycerol 3-phosphate + cis-tetradec-7-enoyl-[acyl-carrier protein] (n-C14:1) -> acyl carrier protein + 1,2-ditetradec-7-enoyl-sn-glycerol 3-phosphate | cytosol | 2.3.1.51 | 622312.4.peg.1920 or (622312.4.peg.3322 and 622312.4.peg.3323) | -
CDP-diacylglycerol synthetase (n-C14:1) | CTP + H+ + 1,2-ditetradec-7-enoyl-sn-glycerol 3-phosphate -> CDP-1,2-ditetradec-7-enoylglycerol + Diphosphate | cytosol | 2.7.7.41 | 622312.4.peg.910 | -
Phosphatidylglycerol synthase (n-C14:1) | CDP-1,2-ditetradec-7-enoylglycerol + Glycerol 3-phosphate -> CMP + H+ + Phosphatidylglycerophosphate (ditetradec-7-enoyl, n-C14:1) | cytosol | - | 622312.4.peg.3278 | -
phosphatidylglycerol phosphate phosphatase (n-C14:1) | H2O + Phosphatidylglycerophosphate (ditetradec-7-enoyl, n-C14:1) -> Phosphatidylglycerol (ditetradec-7-enoyl, n-C14:1) + phosphate | cytosol | - | 622312.4.peg.2014 | -
Phosphatidylserine syntase (n-C14:1) | CDP-1,2-ditetradec-7-enoylglycerol + L-serine -> CMP + H+ + phosphatidylserine (ditetradec-7-enoyl, n-C14:1) | cytosol | - | 622312.4.peg.2048 | -
Lysophospholipase L1 (2-acylglycerophosphotidate, n-C14:1) | 1-tetradec-7-enoyl-sn-glycerol 3-phosphate + H2O -> Glycerol 3-phosphate + H+ + tetradecenoate (n-C14:1) | cytosol | - | 622312.4.peg.3004 or 622312.4.peg.3923 | -
glycerol-3-phosphate acyltransferase (C16:0) | Glycerol 3-phosphate + Palmitoyl-ACP (n-C16:0ACP) -> 1-hexadecanoyl-sn-glycerol 3-phosphate + acyl carrier protein | cytosol | 2.3.1.15 | (622312.4.peg.1909 and 622312.4.peg.43) or (622312.4.peg.43 and 622312.4.peg.77) | -
palmitoyl-1-acylglycerol-3-phosphate O-acyltransferase | 1-hexadecanoyl-sn-glycerol 3-phosphate + Palmitoyl-CoA (n-C16:0CoA) -> CoA + 1,2-dihexadecanoyl-sn-glycerol 3-phosphate | cytosol | - | 622312.4.peg.1920 or (622312.4.peg.3322 and 622312.4.peg.3323) | -
CDP-diacylglycerol synthetase (n-C16:0) | CTP + H+ + 1,2-dihexadecanoyl-sn-glycerol 3-phosphate -> CDP-1,2-dihexadecanoylglycerol + Diphosphate | cytosol | 2.7.7.41 | 622312.4.peg.910 | -
Phosphatidylglycerol synthase (n-C16:0) | CDP-1,2-dihexadecanoylglycerol + Glycerol 3-phosphate -> CMP + H+ + Phosphatidylglycerophosphate (dihexadecanoyl, n-C16:0) | cytosol | 2.7.8.5 | 622312.4.peg.3278 | -
phosphatidylglycerol phosphate phosphatase (n-C16:0) | H2O + Phosphatidylglycerophosphate (dihexadecanoyl, n-C16:0) -> Phosphatidylglycerol (dihexadecanoyl, n-C16:0) + phosphate | cytosol | 3.1.3.27 | 622312.4.peg.2014 | -
Phosphatidylserine syntase (n-C16:0) | CDP-1,2-dihexadecanoylglycerol + L-serine -> CMP + H+ + phosphatidylserine (dihexadecanoyl, n-C16:0) | cytosol | 2.7.8.8 | 622312.4.peg.2048 | -
1-hexadecanoyl-sn-glycerol 3-phosphate O-acyltransferase (n-C16:0) | 1-hexadecanoyl-sn-glycerol 3-phosphate + Palmitoyl-ACP (n-C16:0ACP) -> acyl carrier protein + 1,2-dihexadecanoyl-sn-glycerol 3-phosphate | cytosol | 2.3.1.51 | 622312.4.peg.1920 or (622312.4.peg.3322 and 622312.4.peg.3323) | -
Lysophospholipase L1 (2-acylglycerophosphotidate, n-C16:0) | 1-hexadecanoyl-sn-glycerol 3-phosphate + H2O -> Glycerol 3-phosphate + H+ + Hexadecanoate (n-C16:0) | cytosol | - | 622312.4.peg.3004 or 622312.4.peg.3923 | -
glycerol-3-phosphate acyltransferase (C16:1) | Glycerol 3-phosphate + cis-hexadec-9-enoyl-[acyl-carrier protein] (n-C16:1) -> 1-hexadec-9-enoyl-sn-glycerol 3-phosphate + acyl carrier protein | cytosol | 2.3.1.15 | (622312.4.peg.1909 and 622312.4.peg.43) or (622312.4.peg.43 and 622312.4.peg.77) | -
1-hexadec-7-enoyl-sn-glycerol 3-phosphate O-acyltransferase (n-C16:1) | 1-hexadec-9-enoyl-sn-glycerol 3-phosphate + cis-hexadec-9-enoyl-[acyl-carrier protein] (n-C16:1) -> acyl carrier protein + 1,2-dihexadec-9-enoyl-sn-glycerol 3-phosphate | cytosol | 2.3.1.51 | 622312.4.peg.1920 or (622312.4.peg.3322 and 622312.4.peg.3323) | -
CDP-diacylglycerol synthetase (n-C16:1) | CTP + H+ + 1,2-dihexadec-9-enoyl-sn-glycerol 3-phosphate -> CDP-1,2-dihexadec-9-enoylglycerol + Diphosphate | cytosol | 2.7.7.41 | 622312.4.peg.910 | -
Phosphatidylglycerol synthase (n-C16:1) | CDP-1,2-dihexadec-9-enoylglycerol + Glycerol 3-phosphate -> CMP + H+ + Phosphatidylglycerophosphate (dihexadec-9-enoyl, n-C16:1) | cytosol | 2.7.8.5 | 622312.4.peg.3278 | -
phosphatidylglycerol phosphate phosphatase (n-C16:1) | H2O + Phosphatidylglycerophosphate (dihexadec-9-enoyl, n-C16:1) -> Phosphatidylglycerol (dihexadec-9-enoyl, n-C16:1) + phosphate | cytosol | 3.1.3.27 | 622312.4.peg.2014 | -
Phosphatidylserine syntase (n-C16:1) | CDP-1,2-dihexadec-9-enoylglycerol + L-serine -> CMP + H+ + phosphatidylserine (dihexadec-9-enoyl, n-C16:1) | cytosol | 2.7.8.8 | 622312.4.peg.2048 | -
Lysophospholipase L1 (2-acylglycerophosphotidate, n-C16:1) | 1-hexadec-9-enoyl-sn-glycerol 3-phosphate + H2O -> Glycerol 3-phosphate + H+ + Hexadecenoate (n-C16:1) | cytosol | - | 622312.4.peg.3004 or 622312.4.peg.3923 | -
glycerol-3-phosphate acyltransferase (C18:0) | Glycerol 3-phosphate + Octadecanoyl-ACP (n-C18:0ACP) -> 1-octadecanoyl-sn-glycerol 3-phosphate + acyl carrier protein | cytosol | 2.3.1.15 | (622312.4.peg.1909 and 622312.4.peg.43) or (622312.4.peg.43 and 622312.4.peg.77) | -
stearoyl-1-acylglycerol-3-phosphate O-acyltransferase | 1-octadecanoyl-sn-glycerol 3-phosphate + Stearoyl-CoA (n-C18:0CoA) -> CoA + 1,2-dioctadecanoyl-sn-glycerol 3-phosphate | cytosol | - | 622312.4.peg.1920 or (622312.4.peg.3322 and 622312.4.peg.3323) | -
CDP-diacylglycerol synthetase (n-C18:0) | CTP + H+ + 1,2-dioctadecanoyl-sn-glycerol 3-phosphate -> CDP-1,2-dioctadecanoylglycerol + Diphosphate | cytosol | 2.7.7.41 | 622312.4.peg.910 | -
Phosphatidylglycerol synthase (n-C18:0) | CDP-1,2-dioctadecanoylglycerol + Glycerol 3-phosphate -> CMP + H+ + Phosphatidylglycerophosphate (dioctadecanoyl, n-C18:0) | cytosol | 2.7.8.5 | 622312.4.peg.3278 | -
phosphatidylglycerol phosphate phosphatase (n-C18:0) | H2O + Phosphatidylglycerophosphate (dioctadecanoyl, n-C18:0) -> Phosphatidylglycerol (dioctadecanoyl, n-C18:0) + phosphate | cytosol | 3.1.3.27 | 622312.4.peg.2014 | -
Phosphatidylserine syntase (n-C18:0) | CDP-1,2-dioctadecanoylglycerol + L-serine -> CMP + H+ + phosphatidylserine (dioctadecanoyl, n-C18:0) | cytosol | 2.7.8.8 | 622312.4.peg.2048 | -
1-octadecanoyl-sn-glycerol 3-phosphate O-acyltransferase (n-C18:0) | 1-octadecanoyl-sn-glycerol 3-phosphate + Octadecanoyl-ACP (n-C18:0ACP) -> acyl carrier protein + 1,2-dioctadecanoyl-sn-glycerol 3-phosphate | cytosol | 2.3.1.51 | 622312.4.peg.1920 or (622312.4.peg.3322 and 622312.4.peg.3323) | -
Lysophospholipase L1 (2-acylglycerophosphotidate, n-C18:0) | 1-octadecanoyl-sn-glycerol 3-phosphate + H2O -> Glycerol 3-phosphate + H+ + octadecanoate (n-C18:0) | cytosol | - | 622312.4.peg.3004 or 622312.4.peg.3923 | -
glycerol-3-phosphate acyltransferase (C18:1) | Glycerol 3-phosphate + cis-octadec-11-enoyl-[acyl-carrier protein] (n-C18:1) -> 1-octadec-11-enoyl-sn-glycerol 3-phosphate + acyl carrier protein | cytosol | 2.3.1.15 | (622312.4.peg.1909 and 622312.4.peg.43) or (622312.4.peg.43 and 622312.4.peg.77) | -
1-octadec-7-enoyl-sn-glycerol 3-phosphate O-acyltransferase (n-C18:1) | 1-octadec-11-enoyl-sn-glycerol 3-phosphate + cis-octadec-11-enoyl-[acyl-carrier protein] (n-C18:1) -> acyl carrier protein + 1,2-dioctadec-11-enoyl-sn-glycerol 3-phosphate | cytosol | 2.3.1.51 | 622312.4.peg.1920 or (622312.4.peg.3322 and 622312.4.peg.3323) | -
CDP-diacylglycerol synthetase (n-C18:1) | CTP + H+ + 1,2-dioctadec-11-enoyl-sn-glycerol 3-phosphate -> CDP-1,2-dioctadec-11-enoylglycerol + Diphosphate | cytosol | 2.7.7.41 | 622312.4.peg.910 | -
Phosphatidylglycerol synthase (n-C18:1) | CDP-1,2-dioctadec-11-enoylglycerol + Glycerol 3-phosphate -> CMP + H+ + Phosphatidylglycerophosphate (dioctadec-11-enoyl, n-C18:1) | cytosol | 2.7.8.5 | 622312.4.peg.3278 | -
phosphatidylglycerol phosphate phosphatase (n-C18:1) | H2O + Phosphatidylglycerophosphate (dioctadec-11-enoyl, n-C18:1) -> Phosphatidylglycerol (dioctadec-11-enoyl, n-C18:1) + phosphate | cytosol | 3.1.3.27 | 622312.4.peg.2014 | -
Phosphatidylserine syntase (n-C18:1) | CDP-1,2-dioctadec-11-enoylglycerol + L-serine -> CMP + H+ + phosphatidylserine (dioctadec-11-enoyl, n-C18:1) | cytosol | 2.7.8.8 | 622312.4.peg.2048 | -
Lysophospholipase L1 (2-acylglycerophosphotidate, n-C18:1) | 1-octadec-11-enoyl-sn-glycerol 3-phosphate + H2O -> Glycerol 3-phosphate + H+ + octadecenoate (n-C18:1) | cytosol | - | 622312.4.peg.3004 or 622312.4.peg.3923 | -
anteisopentadecanoyl-glycerol-3-phosphate O-acyltransferase | fa4coa,Anteiso-C15:0 CoA Anteisopentadecanoyl-CoA + Glycerol 3-phosphate + H+ -> 1-anteisopentadecanoyl-sn-glycerol 3-phosphate (12-methyl-tetradecanoyl, anteiso-C15) + CoA | cytosol | - | (622312.4.peg.1909 and 622312.4.peg.43) or (622312.4.peg.43 and 622312.4.peg.77) | -
anteisopentadecanoyl-1-acylglycerol-3-phosphate O-acyltransferase | 1-anteisopentadecanoyl-sn-glycerol 3-phosphate (12-methyl-tetradecanoyl, anteiso-C15) + fa4coa,Anteiso-C15:0 CoA Anteisopentadecanoyl-CoA -> CoA + H+ + 1,2-dianteisopentadecanoyl-sn-glycerol 3-phosphate (12-methyl-tetradecanoyl, anteiso-C15) | cytosol | - | 622312.4.peg.1920 or (622312.4.peg.3322 and 622312.4.peg.3323) | -
anteisopentadecanoyl-phosphatidate cytidylyltransferase | CTP + H+ + 1,2-dianteisopentadecanoyl-sn-glycerol 3-phosphate (12-methyl-tetradecanoyl, anteiso-C15) -> CDP-1,2-dianteisopentadecanoylglycerol (12-methyl-tetradecanoyl, anteiso-C15) + Diphosphate | cytosol | - | 622312.4.peg.910 | -
anteisopentadecanoyl-CDPdiacylglycerolsn-glycerol-3-phosphate 3-phosphatidyltransferase | CDP-1,2-dianteisopentadecanoylglycerol (12-methyl-tetradecanoyl, anteiso-C15) + Glycerol 3-phosphate -> CMP + H+ + Phosphatidylglycerophosphate (12-methyl-tetradecanoyl, anteiso-C15) | cytosol | - | 622312.4.peg.3278 | -
anteisopentadecanoyl-Phosphatidylglycerophosphate phosphohydrolase | H2O + Phosphatidylglycerophosphate (12-methyl-tetradecanoyl, anteiso-C15) -> Phosphatidylglycerol (12-methyl-tetradecanoyl, anteiso-C15) + phosphate | cytosol | - | 622312.4.peg.2014 | -
anteisopentadecanoyl-CDPdiacylglycerol-serine O-phosphatidyltransferase | CDP-1,2-dianteisopentadecanoylglycerol (12-methyl-tetradecanoyl, anteiso-C15) + L-serine -> CMP + H+ + Phosphatidylserine (12-methyl-tetradecanoyl, anteiso-C15) | cytosol | - | 622312.4.peg.2048 | -
anteisoheptadecanoyl-glycerol-3-phosphate O-acyltransferase | fa12coa,Anteiso-C17:0 CoA Anteisoheptadecanoyl-CoA + Glycerol 3-phosphate -> 1-anteisoheptadecanoyl-sn-glycerol 3-phosphate (14-methyl-hexadecanoyl, anteiso-C17) + CoA | cytosol | - | (622312.4.peg.1909 and 622312.4.peg.43) or (622312.4.peg.43 and 622312.4.peg.77) | -
anteisoheptadecanoyl-1-acylglycerol-3-phosphate O-acyltransferase | 1-anteisoheptadecanoyl-sn-glycerol 3-phosphate (14-methyl-hexadecanoyl, anteiso-C17) + fa12coa,Anteiso-C17:0 CoA Anteisoheptadecanoyl-CoA -> CoA + 1,2-dianteisoheptadecanoyl-sn-glycerol 3-phosphate (14-methyl-hexadecanoyl, anteiso-C17) | cytosol | - | 622312.4.peg.1920 or (622312.4.peg.3322 and 622312.4.peg.3323) | -
anteisoheptadecanoyl-phosphatidate cytidylyltransferase | CTP + H+ + 1,2-dianteisoheptadecanoyl-sn-glycerol 3-phosphate (14-methyl-hexadecanoyl, anteiso-C17) -> CDP-1,2-dianteisoheptadecanoylglycerol (14-methyl-hexadecanoyl, anteiso-C17) + Diphosphate | cytosol | - | 622312.4.peg.910 | -
anteisoheptadecanoyl-CDPdiacylglycerolsn-glycerol-3-phosphate 3-phosphatidyltransferase | CDP-1,2-dianteisoheptadecanoylglycerol (14-methyl-hexadecanoyl, anteiso-C17) + Glycerol 3-phosphate -> CMP + H+ + Phosphatidylglycerophosphate (14-methyl-hexadecanoyl, anteiso-C17) | cytosol | - | 622312.4.peg.3278 | -
anteisoheptadecanoyl-Phosphatidylglycerophosphate phosphohydrolase | H2O + Phosphatidylglycerophosphate (14-methyl-hexadecanoyl, anteiso-C17) -> Phosphatidylglycerol (14-methyl-hexadecanoyl, anteiso-C17) + phosphate | cytosol | - | 622312.4.peg.2014 | -
anteisoheptadecanoyl-CDPdiacylglycerol-serine O-phosphatidyltransferase | CDP-1,2-dianteisoheptadecanoylglycerol (14-methyl-hexadecanoyl, anteiso-C17) + L-serine -> CMP + H+ + Phosphatidylserine (14-methyl-hexadecanoyl, anteiso-C17) | cytosol | - | 622312.4.peg.2048 | -
isotetradecanoyl-glycerol-3-phosphate O-acyltransferase | Glycerol 3-phosphate + H+ + fa1coa,Iso-C14:0 CoA Isotetradecanoyl-CoA -> 1-isotetradecanoyl-sn-glycerol 3-phosphate (12-methyl-tridecanoyl, iso-C14) + CoA | cytosol | - | (622312.4.peg.1909 and 622312.4.peg.43) or (622312.4.peg.43 and 622312.4.peg.77) | -
isotetradecanoyl-1-acylglycerol-3-phosphate O-acyltransferase | 1-isotetradecanoyl-sn-glycerol 3-phosphate (12-methyl-tridecanoyl, iso-C14) + fa1coa,Iso-C14:0 CoA Isotetradecanoyl-CoA -> CoA + H+ + 1,2-diisotetradecanoyl-sn-glycerol 3-phosphate (12-methyl-tridecanoyl, iso-C14) | cytosol | - | 622312.4.peg.1920 or (622312.4.peg.3322 and 622312.4.peg.3323) | -
isotetradecanoyl-phosphatidate cytidylyltransferase | CTP + H+ + 1,2-diisotetradecanoyl-sn-glycerol 3-phosphate (12-methyl-tridecanoyl, iso-C14) -> CDP-1,2-diisotetradecanoylglycerol (12-methyl-tridecanoyl, iso-C14) + Diphosphate | cytosol | - | 622312.4.peg.910 | -
isotetradecanoyl-CDPdiacylglycerolsn-glycerol-3-phosphate 3-phosphatidyltransferase | CDP-1,2-diisotetradecanoylglycerol (12-methyl-tridecanoyl, iso-C14) + Glycerol 3-phosphate -> CMP + H+ + Phosphatidylglycerophosphate (12-methyltridecanoyl, iso-C14) | cytosol | - | 622312.4.peg.3278 | -
isotetradecanoyl-Phosphatidylglycerophosphate phosphohydrolase | H2O + Phosphatidylglycerophosphate (12-methyltridecanoyl, iso-C14) -> Phosphatidylglycerol (12-methyltridecanoyl, iso-C14) + phosphate | cytosol | - | 622312.4.peg.2014 | -
isotetradecanoyl-CDPdiacylglycerol-serine O-phosphatidyltransferase | CDP-1,2-diisotetradecanoylglycerol (12-methyl-tridecanoyl, iso-C14) + L-serine -> CMP + H+ + Phosphatidylserine (12-methyl-tridecanoyl, iso-C14) | cytosol | - | 622312.4.peg.2048 | -
isopentadecanoyl-glycerol-3-phosphate O-acyltransferase | Glycerol 3-phosphate + H+ + fa3coa,Iso-C15:0 CoA Isopentadecanoyl-CoA -> 1-isopentadecanoyl-sn-glycerol 3-phosphate (13-methyl-tetradecanoyl, iso-C15) + CoA | cytosol | - | (622312.4.peg.1909 and 622312.4.peg.43) or (622312.4.peg.43 and 622312.4.peg.77) | -
isopentadecanoyl-1-acylglycerol-3-phosphate O-acyltransferase | 1-isopentadecanoyl-sn-glycerol 3-phosphate (13-methyl-tetradecanoyl, iso-C15) + fa3coa,Iso-C15:0 CoA Isopentadecanoyl-CoA -> CoA + H+ + 1,2-diisopentadecanoyl-sn-glycerol 3-phosphate (13-methyl-tetradecanoyl, iso-C15) | cytosol | - | 622312.4.peg.1920 or (622312.4.peg.3322 and 622312.4.peg.3323) | -
isopentadecanoyl-phosphatidate cytidylyltransferase | CTP + H+ + 1,2-diisopentadecanoyl-sn-glycerol 3-phosphate (13-methyl-tetradecanoyl, iso-C15) -> CDP-1,2-diisopentadecanoylglycerol (13-methyl-tetradecanoyl, iso-C15) + Diphosphate | cytosol | - | 622312.4.peg.910 | -
isopentadecanoyl-CDPdiacylglycerolsn-glycerol-3-phosphate 3-phosphatidyltransferase | CDP-1,2-diisopentadecanoylglycerol (13-methyl-tetradecanoyl, iso-C15) + Glycerol 3-phosphate -> CMP + H+ + Phosphatidylglycerophosphate (13-methyltetradecanoyl, iso-C15) | cytosol | - | 622312.4.peg.3278 | -
isopentadecanoyl-Phosphatidylglycerophosphate phosphohydrolase | H2O + Phosphatidylglycerophosphate (13-methyltetradecanoyl, iso-C15) -> Phosphatidylglycerol (13-methyltetradecanoyl, iso-C15) + phosphate | cytosol | - | 622312.4.peg.2014 | -
isopentadecanoyl-CDPdiacylglycerol-serine O-phosphatidyltransferase | CDP-1,2-diisopentadecanoylglycerol (13-methyl-tetradecanoyl, iso-C15) + L-serine -> CMP + H+ + Phosphatidylserine (13-methyl-tetradecanoyl, iso-C15) | cytosol | - | 622312.4.peg.2048 | -
isohexadecanoyl-glycerol-3-phosphate O-acyltransferase | Glycerol 3-phosphate + H+ + fa6coa,Iso-C16:0 CoA Isohexadecanoyl-CoA -> 1-isohexadecanoyl-sn-glycerol 3-phosphate (14-methyl-pentadecanoyl, iso-C16) + CoA | cytosol | - | (622312.4.peg.1909 and 622312.4.peg.43) or (622312.4.peg.43 and 622312.4.peg.77) | -
isohexadecanoyl-1-acylglycerol-3-phosphate O-acyltransferase | 1-isohexadecanoyl-sn-glycerol 3-phosphate (14-methyl-pentadecanoyl, iso-C16) + fa6coa,Iso-C16:0 CoA Isohexadecanoyl-CoA -> CoA + H+ + 1,2-diisohexadecanoyl-sn-glycerol 3-phosphate (14-methyl-pentadecanoyl, iso-C16) | cytosol | - | 622312.4.peg.1920 or (622312.4.peg.3322 and 622312.4.peg.3323) | -
isohexadecanoyl-phosphatidate cytidylyltransferase | CTP + H+ + 1,2-diisohexadecanoyl-sn-glycerol 3-phosphate (14-methyl-pentadecanoyl, iso-C16) -> CDP-1,2-diisohexadecanoylglycerol (14-methyl-pentadecanoyl, iso-C16) + Diphosphate | cytosol | - | 622312.4.peg.910 | -
isohexadecanoyl-CDPdiacylglycerolsn-glycerol-3-phosphate 3-phosphatidyltransferase | CDP-1,2-diisohexadecanoylglycerol (14-methyl-pentadecanoyl, iso-C16) + Glycerol 3-phosphate -> CMP + H+ + Phosphatidylglycerophosphate (14-methylpentadecanoyl, iso-C16) | cytosol | - | 622312.4.peg.3278 | -
isohexadecanoyl-Phosphatidylglycerophosphate phosphohydrolase | H2O + Phosphatidylglycerophosphate (14-methylpentadecanoyl, iso-C16) -> Phosphatidylglycerol (14-methylpentadecanoyl, iso-C16) + phosphate | cytosol | - | 622312.4.peg.2014 | -
isohexadecanoyl-CDPdiacylglycerol-serine O-phosphatidyltransferase | CDP-1,2-diisohexadecanoylglycerol (14-methyl-pentadecanoyl, iso-C16) + L-serine -> CMP + H+ + Phosphatidylserine (14-methyl-pentadecanoyl, iso-C16) | cytosol | - | 622312.4.peg.2048 | -
isoheptadecanoyl-glycerol-3-phosphate O-acyltransferase | Glycerol 3-phosphate + fa11coa, Iso-C17:0 CoA Isoheptadecanoyl-CoA -> 1-isoheptadecanoyl-sn-glycerol 3-phosphate (15-methyl-hexadecanoyl, iso-C17) + CoA | cytosol | - | (622312.4.peg.1909 and 622312.4.peg.43) or (622312.4.peg.43 and 622312.4.peg.77) | -
isoheptadecanoyl-1-acylglycerol-3-phosphate O-acyltransferase | 1-isoheptadecanoyl-sn-glycerol 3-phosphate (15-methyl-hexadecanoyl, iso-C17) + fa11coa, Iso-C17:0 CoA Isoheptadecanoyl-CoA -> CoA + 1,2-diisoheptadecanoyl-sn-glycerol 3-phosphate (15-methyl-hexadecanoyl, iso-C17) | cytosol | - | 622312.4.peg.1920 or (622312.4.peg.3322 and 622312.4.peg.3323) | -
isoheptadecanoyl-phosphatidate cytidylyltransferase | CTP + H+ + 1,2-diisoheptadecanoyl-sn-glycerol 3-phosphate (15-methyl-hexadecanoyl, iso-C17) -> CDP-1,2-diisoheptadecanoylglycerol (15-methyl-hexadecanoyl, iso-C17) + Diphosphate | cytosol | - | 622312.4.peg.910 | -
isoheptadecanoyl-CDPdiacylglycerolsn-glycerol-3-phosphate 3-phosphatidyltransferase | CDP-1,2-diisoheptadecanoylglycerol (15-methyl-hexadecanoyl, iso-C17) + Glycerol 3-phosphate -> CMP + H+ + Phosphatidylglycerophosphate (15-methyl-hexadecanoyl, iso-C17) | cytosol | - | 622312.4.peg.3278 | -
isoheptadecanoyl-Phosphatidylglycerophosphate phosphohydrolase | H2O + Phosphatidylglycerophosphate (15-methyl-hexadecanoyl, iso-C17) -> Phosphatidylglycerol (15-methyl-hexadecanoyl, iso-C17) + phosphate | cytosol | - | 622312.4.peg.2014 | -
isoheptadecanoyl-CDPdiacylglycerol-serine O-phosphatidyltransferase | CDP-1,2-diisoheptadecanoylglycerol (15-methyl-hexadecanoyl, iso-C17) + L-serine -> CMP + H+ + Phosphatidylserine (15-methyl-hexadecanoyl, iso-C17) | cytosol | - | 622312.4.peg.2048 | -
Glycerol-3-Phosphate Dehydrogenase (NAD) | Glycerol 3-phosphate + NAD+ <-> Dihydroxyacetone phosphate + H+ + NADH | cytosol | 1.1.1.8, 1.1.1.94 | 622312.4.peg.78 | -
glycerol-3-phosphate dehydrogenase (NADP) | Glycerol 3-phosphate + NADP+ <-> Dihydroxyacetone phosphate + H+ + NADPH | cytosol | 1.1.1.94 | 622312.4.peg.78 | -
Phosphatidylserine syntase (n-C14:0) | CDP-1,2-ditetradecanoylglycerol + L-serine -> CMP + H+ + phosphatidylserine (ditetradecanoyl, n-C14:0) | cytosol | - | 622312.4.peg.2048 | -
anteisopentadecanoyl-UDP-glucosyltransferase (monoglucosyl) | 1,2-Dianteisopentadecanoyl-sn-glycerol + UDPglucose <-> H+ + Monoglucosyl-1,2 dianteisopentadecanoylglycerol + UDP | cytosol | - | 622312.4.peg.1908 | -
anteisopentadecanoyl-UDP-glucosyltransferase (diglucosyl) | Monoglucosyl-1,2 dianteisopentadecanoylglycerol + UDPglucose <-> Diglucosyl-1,2 dianteisopentadecanoylglycerol + H+ + UDP | cytosol | - | 622312.4.peg.1908 | -
Glycerophosphodiester Phosphodiesterase (Glycerophosphocholine) | sn-Glycero-3-phosphocholine + H2O -> Choline + Glycerol 3-phosphate + H+ | cytosol | 3.1.4.2, 3.1.4.46 | 622312.4.peg.3921 | -
Lysophospholipase L1 (2-acylglycerophosphoethanolamine, n-C12:0) | 1-Acyl-sn-glycero-3-phosphoethanolamine (n-C12:0) + H2O -> laurate + sn-Glycero-3-phosphoethanolamine + H+ | cytosol | - | 622312.4.peg.3004 or 622312.4.peg.3923 | -
Glycerophosphodiester phosphodiesterase (Glycerophosphoethanolamine) | sn-Glycero-3-phosphoethanolamine + H2O -> Ethanolamine + Glycerol 3-phosphate + H+ | cytosol | 3.1.4.2, 3.1.4.46 | 622312.4.peg.3921 | -
Lysophospholipase L1 (2-acylglycerophosphoethanolamine, n-C14:0) | 1-Acyl-sn-glycero-3-phosphoethanolamine (n-C14:0) + H2O -> sn-Glycero-3-phosphoethanolamine + H+ + tetradecanoate (n-C14:0) | cytosol | - | 622312.4.peg.3004 or 622312.4.peg.3923 | -
Lysophospholipase L1 (2-acylglycerophosphoethanolamine, n-C14:1) | 1-Acyl-sn-glycero-3-phosphoethanolamine (n-C14:1) + H2O -> sn-Glycero-3-phosphoethanolamine + H+ + tetradecenoate (n-C14:1) | cytosol | - | 622312.4.peg.3004 or 622312.4.peg.3923 | -
Lysophospholipase L1 (2-acylglycerophosphoethanolamine, n-C16:0) | 1-Acyl-sn-glycero-3-phosphoethanolamine (n-C16:0) + H2O -> sn-Glycero-3-phosphoethanolamine + H+ + Hexadecanoate (n-C16:0) | cytosol | - | 622312.4.peg.3004 or 622312.4.peg.3923 | -
Lysophospholipase L1 (2-acylglycerophosphoethanolamine, n-C16:1) | 1-Acyl-sn-glycero-3-phosphoethanolamine (n-C16:1) + H2O -> sn-Glycero-3-phosphoethanolamine + H+ + Hexadecenoate (n-C16:1) | cytosol | - | 622312.4.peg.3004 or 622312.4.peg.3923 | -
Lysophospholipase L1 (2-acylglycerophosphoethanolamine, n-C18:0) | 1-Acyl-sn-glycero-3-phosphoethanolamine (n-C18:0) + H2O -> sn-Glycero-3-phosphoethanolamine + H+ + octadecanoate (n-C18:0) | cytosol | - | 622312.4.peg.3004 or 622312.4.peg.3923 | -
Lysophospholipase L1 (2-acylglycerophosphoethanolamine, n-C18:1) | 1-Acyl-sn-glycero-3-phosphoethanolamine (n-C18:1) + H2O -> sn-Glycero-3-phosphoethanolamine + H+ + octadecenoate (n-C18:1) | cytosol | - | 622312.4.peg.3004 or 622312.4.peg.3923 | -
Lysophospholipase L1 (2-acylglycerophosphoglycerol, n-C12:0) | 1-Acyl-sn-glycero-3-phosphoglycerol (n-C12:0) + H2O -> laurate + Glycerophosphoglycerol + H+ | cytosol | - | 622312.4.peg.3004 or 622312.4.peg.3923 | -
Glycerophosphodiester phosphodiesterase (Glycerophosphoglycerol) | Glycerophosphoglycerol + H2O -> Glycerol 3-phosphate + Glycerol + H+ | cytosol | 3.1.4.46 | 622312.4.peg.3921 | -
Lysophospholipase L1 (2-acylglycerophosphoglycerol, n-C14:0) | 1-Acyl-sn-glycero-3-phosphoglycerol (n-C14:0) + H2O -> Glycerophosphoglycerol + H+ + tetradecanoate (n-C14:0) | cytosol | - | 622312.4.peg.3004 or 622312.4.peg.3923 | -
Lysophospholipase L1 (2-acylglycerophosphoglycerol, n-C14:1) | 1-Acyl-sn-glycero-3-phosphoglycerol (n-C14:1) + H2O -> Glycerophosphoglycerol + H+ + tetradecenoate (n-C14:1) | cytosol | - | 622312.4.peg.3004 or 622312.4.peg.3923 | -
Lysophospholipase L1 (2-acylglycerophosphoglycerol, n-C16:0) | 1-Acyl-sn-glycero-3-phosphoglycerol (n-C16:0) + H2O -> Glycerophosphoglycerol + H+ + Hexadecanoate (n-C16:0) | cytosol | - | 622312.4.peg.3004 or 622312.4.peg.3923 | -
Lysophospholipase L1 (2-acylglycerophosphoglycerol, n-C16:1) | 1-Acyl-sn-glycero-3-phosphoglycerol (n-C16:1) + H2O -> Glycerophosphoglycerol + H+ + Hexadecenoate (n-C16:1) | cytosol | - | 622312.4.peg.3004 or 622312.4.peg.3923 | -
Lysophospholipase L1 (2-acylglycerophosphoglycerol, n-C18:0) | 1-Acyl-sn-glycero-3-phosphoglycerol (n-C18:0) + H2O -> Glycerophosphoglycerol + H+ + octadecanoate (n-C18:0) | cytosol | - | 622312.4.peg.3004 or 622312.4.peg.3923 | -
Lysophospholipase L1 (2-acylglycerophosphoglycerol, n-C18:1) | 1-Acyl-sn-glycero-3-phosphoglycerol (n-C18:1) + H2O -> Glycerophosphoglycerol + H+ + octadecenoate (n-C18:1) | cytosol | - | 622312.4.peg.3004 or 622312.4.peg.3923 | -
Lysophospholipase L2 (2-acylglycerophosphotidate, n-C12:0) | 2-dodecanoyl-sn-glycerol 3-phosphate + H2O -> laurate + Glycerol 3-phosphate + 2 H+ | cytosol | 3.1.1.5 | 622312.4.peg.3004 or 622312.4.peg.3923 | -
Lysophospholipase L2 (2-acylglycerophosphotidate, n-C14:0) | 2-tetradecanoyl-sn-glycerol 3-phosphate + H2O -> Glycerol 3-phosphate + 2 H+ + tetradecanoate (n-C14:0) | cytosol | 3.1.1.5 | 622312.4.peg.3004 or 622312.4.peg.3923 | -
Lysophospholipase L2 (2-acylglycerophosphotidate, n-C14:1) | 2-tetradec-7-enoyl-sn-glycerol 3-phosphate + H2O -> Glycerol 3-phosphate + 2 H+ + tetradecenoate (n-C14:1) | cytosol | 3.1.1.5 | 622312.4.peg.3004 or 622312.4.peg.3923 | -
Lysophospholipase L2 (2-acylglycerophosphotidate, n-C16:0) | 2-hexadecanoyl-sn-glycerol 3-phosphate + H2O -> Glycerol 3-phosphate + 2 H+ + Hexadecanoate (n-C16:0) | cytosol | 3.1.1.5 | 622312.4.peg.3004 or 622312.4.peg.3923 | -
Lysophospholipase L2 (2-acylglycerophosphotidate, n-C16:1) | 2-hexadec-9-enoyl-sn-glycerol 3-phosphate + H2O -> Glycerol 3-phosphate + 2 H+ + Hexadecenoate (n-C16:1) | cytosol | - | 622312.4.peg.3004 or 622312.4.peg.3923 | -
Lysophospholipase L2 (2-acylglycerophosphotidate, n-C18:0) | 2-octadecanoyl-sn-glycerol 3-phosphate + H2O -> Glycerol 3-phosphate + 2 H+ + octadecanoate (n-C18:0) | cytosol | 3.1.1.5 | 622312.4.peg.3004 or 622312.4.peg.3923 | -
Lysophospholipase L2 (2-acylglycerophosphotidate, n-C18:1) | 2-octadec-11-enoyl-sn-glycerol 3-phosphate + H2O -> Glycerol 3-phosphate + 2 H+ + octadecenoate (n-C18:1) | cytosol | - | 622312.4.peg.3004 or 622312.4.peg.3923 | -
Lysophospholipase L2 (2-acylglycerophosphoethanolamine, n-C12:0) | 2-Acyl-sn-glycero-3-phosphoethanolamine (n-C12:0) + H2O -> laurate + sn-Glycero-3-phosphoethanolamine + H+ | cytosol | - | 622312.4.peg.3004 or 622312.4.peg.3923 | -
Lysophospholipase L2 (2-acylglycerophosphoethanolamine, n-C14:0) | 2-Acyl-sn-glycero-3-phosphoethanolamine (n-C14:0) + H2O -> sn-Glycero-3-phosphoethanolamine + H+ + tetradecanoate (n-C14:0) | cytosol | - | 622312.4.peg.3004 or 622312.4.peg.3923 | -
Lysophospholipase L2 (2-acylglycerophosphoethanolamine, n-C14:1) | 2-Acyl-sn-glycero-3-phosphoethanolamine (n-C14:1) + H2O -> sn-Glycero-3-phosphoethanolamine + H+ + tetradecenoate (n-C14:1) | cytosol | - | 622312.4.peg.3004 or 622312.4.peg.3923 | -
Lysophospholipase L2 (2-acylglycerophosphoethanolamine, n-C16:0) | 2-Acyl-sn-glycero-3-phosphoethanolamine (n-C16:0) + H2O -> sn-Glycero-3-phosphoethanolamine + H+ + Hexadecanoate (n-C16:0) | cytosol | 3.1.1.5 | 622312.4.peg.3004 or 622312.4.peg.3923 | -
Lysophospholipase L2 (2-acylglycerophosphoethanolamine, n-C16:1) | 2-Acyl-sn-glycero-3-phosphoethanolamine (n-C16:1) + H2O -> sn-Glycero-3-phosphoethanolamine + H+ + Hexadecenoate (n-C16:1) | cytosol | - | 622312.4.peg.3004 or 622312.4.peg.3923 | -
Lysophospholipase L2 (2-acylglycerophosphoethanolamine, n-C18:0) | 2-Acyl-sn-glycero-3-phosphoethanolamine (n-C18:0) + H2O -> sn-Glycero-3-phosphoethanolamine + H+ + octadecanoate (n-C18:0) | cytosol | 3.1.1.5 | 622312.4.peg.3004 or 622312.4.peg.3923 | -
Lysophospholipase L2 (2-acylglycerophosphoethanolamine, n-C18:1) | 2-Acyl-sn-glycero-3-phosphoethanolamine (n-C18:1) + H2O -> sn-Glycero-3-phosphoethanolamine + H+ + octadecenoate (n-C18:1) | cytosol | - | 622312.4.peg.3004 or 622312.4.peg.3923 | -
Lysophospholipase L2 (2-acylglycerophosphoglycerol, n-C12:0) | 2-Acyl-sn-glycero-3-phosphoglycerol (n-C12:0) + H2O -> laurate + Glycerophosphoglycerol + H+ | cytosol | - | 622312.4.peg.3004 or 622312.4.peg.3923 | -
Lysophospholipase L2 (2-acylglycerophosphoglycerol, n-C14:0) | 2-Acyl-sn-glycero-3-phosphoglycerol (n-C14:0) + H2O -> Glycerophosphoglycerol + H+ + tetradecanoate (n-C14:0) | cytosol | - | 622312.4.peg.3004 or 622312.4.peg.3923 | -
Lysophospholipase L2 (2-acylglycerophosphoglycerol, n-C14:1) | 2-Acyl-sn-glycero-3-phosphoglycerol (n-C14:1) + H2O -> Glycerophosphoglycerol + H+ + tetradecenoate (n-C14:1) | cytosol | - | 622312.4.peg.3004 or 622312.4.peg.3923 | -
Lysophospholipase L2 (2-acylglycerophosphoglycerol, n-C16:0) | 2-Acyl-sn-glycero-3-phosphoglycerol (n-C16:0) + H2O -> Glycerophosphoglycerol + H+ + Hexadecanoate (n-C16:0) | cytosol | - | 622312.4.peg.3004 or 622312.4.peg.3923 | -
Lysophospholipase L2 (2-acylglycerophosphoglycerol, n-C16:1) | 2-Acyl-sn-glycero-3-phosphoglycerol (n-C16:1) + H2O -> Glycerophosphoglycerol + H+ + Hexadecenoate (n-C16:1) | cytosol | - | 622312.4.peg.3004 or 622312.4.peg.3923 | -
Lysophospholipase L2 (2-acylglycerophosphoglycerol, n-C18:0) | 2-Acyl-sn-glycero-3-phosphoglycerol (n-C18:0) + H2O -> Glycerophosphoglycerol + H+ + octadecanoate (n-C18:0) | cytosol | - | 622312.4.peg.3004 or 622312.4.peg.3923 | -
Lysophospholipase L2 (2-acylglycerophosphoglycerol, n-C18:1) | 2-Acyl-sn-glycero-3-phosphoglycerol (n-C18:1) + H2O -> Glycerophosphoglycerol + H+ + octadecenoate (n-C18:1) | cytosol | - | 622312.4.peg.3004 or 622312.4.peg.3923 | -